KBase model GCF_000092245.1: Pantothenate and CoA biosynthesis
Organism: Arcobacter nitrofigilis DSM 7299
12 reactions and 9 genes.
The model file names no subsystems; reactions are grouped by the subsystem or pathway that their identifiers have in BiGG, VMH, KEGG or MetaCyc, so a group may be only a fragment of its pathway.

- ATP + PAN <=> ADP + H+ + 4-phosphopantothenate in the cytosol. ATP:pantothenate 4'-phosphotransferase (EC 2.7.1.33), encoded by ARNIT_RS02730.
- CTP + L-Cysteine + 4-phosphopantothenate => PPi + CMP + 2 H+ + (R)-4'-Phosphopantothenoyl-L-cysteine in the cytosol. (R)-4'-Phosphopantothenate:L-cysteine ligase (EC 6.3.2.5), encoded by ARNIT_RS14650.
- H+ + (R)-4'-Phosphopantothenoyl-L-cysteine => CO2 + Phosphopantetheine in the cytosol. N-[(R)-4'-Phosphopantothenoyl]-L-cysteine carboxy-lyase (EC 4.1.1.36), encoded by ARNIT_RS14650.
- ATP + Phosphopantetheine <=> PPi + Dephospho-CoA in the cytosol. ATP:pantetheine-4'-phosphate adenylyltransferase (EC 2.7.7.3), encoded by ARNIT_RS09790.
- ATP + Dephospho-CoA => ADP + CoA + H+ in the cytosol. ATP:dephospho-CoA 3'-phosphotransferase (EC 2.7.1.24), encoded by ARNIT_RS01105.
- ATP + L-Cysteine + 4-phosphopantothenate => PPi + AMP + 2 H+ + (R)-4'-Phosphopantothenoyl-L-cysteine in the cytosol. (R)-4'-Phosphopantothenate:L-cysteine ligase (EC 6.3.2.5, 6.3.2.51), encoded by ARNIT_RS14650.
- NADP + Pantoate <=> NADPH + H+ + 2-Dehydropantoate in the cytosol. (R)-Pantoate:NADP+ 2-oxidoreductase (EC 1.1.1.169), encoded by ARNIT_RS14250.
- H2O + 3-Methyl-2-oxobutanoate + 5-10-Methylenetetrahydrofolate <=> Tetrahydrofolate + 2-Dehydropantoate in the cytosol. 5,10-Methylenetetrahydrofolate:3-methyl-2-oxobutanoate hydroxymethyltransferase (EC 2.1.2.11), encoded by ARNIT_RS12260.
- NADPH + H+ + ALCTT <=> NADP + 2,3-Dihydroxy-isovalerate in the cytosol. 2,3-Dihydroxy-3-methylbutanoate:NADP+ oxidoreductase (isomerizing) (EC 1.1.1.86), encoded by ARNIT_RS14250.
- 2,3-Dihydroxy-isovalerate => H2O + 3-Methyl-2-oxobutanoate in the cytosol. 2,3-Dihydroxy-3-methylbutanoate hydro-lyase (EC 4.2.1.9), encoded by ARNIT_RS12880.
- H2O + ACP => 2 H+ + Phosphopantetheine + apo-ACP in the cytosol. [Acyl-carrier-protein] 4'-pantetheine-phosphohydrolase (EC 3.1.4.14), encoded by ARNIT_RS07310.
- CoA + apo-ACP <=> Adenosine 3-5-bisphosphate + ACP in the cytosol. CoA:apo-[acyl-carrier-protein] pantetheinephosphotransferase (EC 2.7.8.-, 2.7.8.7), encoded by ARNIT_RS14390.

Genes: ARNIT_RS14650, ARNIT_RS12880, ARNIT_RS01105, ARNIT_RS09790, ARNIT_RS07310, ARNIT_RS14390, ARNIT_RS02730, ARNIT_RS14250, ARNIT_RS12260